# Inositol phosphate metabolism - Dehalococcoides mccartyi CG1
KEGG pathway dmx00562
Organism: Dehalococcoides mccartyi CG1 (Prokaryotes > Bacteria > Chloroflexota > Dehalococcoides)
The steps and any description are KEGG's general ones. This genome's genes are matched to them by orthology.
Class: Metabolism > Carbohydrate metabolism

## Reactions
- Glycerone phosphate => D-Glyceraldehyde 3-phosphate. D-Glyceraldehyde 3-phosphate <=> Glycerone phosphate (R01015, EC 5.3.1.1). Catalysed by triosephosphate isomerase (TIM): tpiA (X792_03440).
- D-Glucose 6-phosphate <=> 1D-myo-Inositol 3-phosphate (R07324, EC 5.5.1.4). Catalysed by myo-inositol-1-phosphate synthase: X792_04465.
